# Butanoate metabolism - Yersinia pseudotuberculosis EP2/+
KEGG pathway ypr00650
Organism: Yersinia pseudotuberculosis EP2/+ (Prokaryotes > Bacteria > Enterobacteria > Yersinia)
The steps and any description are KEGG's general ones. This genome's genes are matched to them by orthology.
Class: Metabolism > Carbohydrate metabolism

GABA (gamma-Aminobutyrate) shunt (module M00027, partly present):
Step 1: L-Glutamate => 4-Aminobutanoate. Reaction R00261. No gene is listed for this step.
Step 2: 4-Aminobutanoate <=> Succinate semialdehyde. 4-Aminobutanoate + 2-Oxoglutarate <=> Succinate semialdehyde + L-Glutamate (R01648, EC 2.6.1.19). Catalysed by 4-aminobutyrate aminotransferase: gabT (BZ20_3397).
Step 3: Succinate semialdehyde => Succinate. Succinate semialdehyde + NAD+ + H2O <=> Succinate + NADH + H+ (R00713, EC 1.2.1.16). Catalysed by succinate-semialdehyde dehydrogenase / glutarate-semialdehyde dehydrogenase: BZ20_2570, gabD (BZ20_659). Alternatively: Succinate semialdehyde + NADP+ + H2O <=> Succinate + NADPH + H+ (R00714, EC 1.2.1.16, 1.2.1.79). Catalysed by succinate-semialdehyde dehydrogenase / glutarate-semialdehyde dehydrogenase: BZ20_2570, gabD.

Further reactions:
Acetoacetyl-CoA + Acetyl-CoA => (S)-3-Hydroxy-3-methylglutaryl-CoA. (S)-3-Hydroxy-3-methylglutaryl-CoA + CoA <=> Acetyl-CoA + H2O + Acetoacetyl-CoA (R01978, EC 2.3.3.10). Catalysed by hydroxymethylglutaryl-CoA synthase: BZ20_494.
Succinate <=> Fumarate. Quinone + Succinate <=> Hydroquinone + Fumarate (R02164, EC 1.3.5.1). Catalysed by succinate dehydrogenase flavoprotein subunit: sdhA (BZ20_856); succinate dehydrogenase iron-sulfur subunit: sdhB (BZ20_855); succinate dehydrogenase cytochrome b subunit: sdhC (BZ20_858); succinate dehydrogenase membrane anchor subunit: sdhD (BZ20_857); succinate dehydrogenase flavoprotein subunit: frdA (BZ20_1698); succinate dehydrogenase iron-sulfur subunit: frdB (BZ20_1699); succinate dehydrogenase subunit C: frdC (BZ20_1700); succinate dehydrogenase subunit D: frdD (BZ20_1701).
(R)-Malate <=> Pyruvate. (R)-Malate + NAD+ <=> Pyruvate + CO2 + NADH + H+ (R00215, EC 1.1.1.83). Catalysed by tartrate dehydrogenase/decarboxylase / D-malate dehydrogenase: BZ20_3676.
Pyruvate => Acetyl-CoA. Acetyl-CoA + Formate <=> CoA + Pyruvate (R00212, EC 2.3.1.54). Catalysed by formate C-acetyltransferase: pflB (BZ20_568).
Pyruvate => (S)-2-Acetolactate. (S)-2-Acetolactate + CO2 <=> 2 Pyruvate (R00226, EC 2.2.1.6). Catalysed by acetolactate synthase I/II/III large subunit: ilvB (BZ20_1421), ilvB (BZ20_1982), ilvB (BZ20_4034); acetolactate synthase I/III small subunit: ilvN (BZ20_1420), ilvN (BZ20_4033); acetolactate synthase II small subunit: ilvM (BZ20_1981).
Pyruvate => Acetyl-CoA. 2 Reduced ferredoxin + Acetyl-CoA + CO2 + 2 H+ <=> 2 Oxidized ferredoxin + Pyruvate + CoA (R01196, EC 1.2.7.1). Catalysed by pyruvate-ferredoxin/flavodoxin oxidoreductase: nifJ (BZ20_3999).
Butanal => Butanoyl-CoA. Butanal + CoA + NAD+ <=> Butanoyl-CoA + NADH + H+ (R01172, EC 1.2.1.10). Catalysed by acetaldehyde dehydrogenase / alcohol dehydrogenase: adhE (BZ20_6).
Crotonoyl-CoA => Butanoyl-CoA. Butanoyl-CoA + NAD+ <=> Crotonoyl-CoA + NADH + H+ (R01171, EC 1.3.1.44). Catalysed by enoyl-[acyl-carrier protein] reductase / trans-2-enoyl-CoA reductase (NAD+): BZ20_2152.
Crotonoyl-CoA <=> (S)-3-Hydroxybutanoyl-CoA. (S)-3-Hydroxybutanoyl-CoA <=> Crotonoyl-CoA + H2O (R03026, EC 4.2.1.17). Catalysed by 3-hydroxyacyl-CoA dehydrogenase / enoyl-CoA hydratase / 3-hydroxybutyryl-CoA epimerase: fadJ (BZ20_3574); 3-hydroxyacyl-CoA dehydrogenase / enoyl-CoA hydratase / 3-hydroxybutyryl-CoA epimerase / enoyl-CoA isomerase: fadB (BZ20_1857).
(S)-3-Hydroxybutanoyl-CoA <=> Acetoacetyl-CoA. (S)-3-Hydroxybutanoyl-CoA + NAD+ <=> Acetoacetyl-CoA + NADH + H+ (R01975, EC 1.1.1.35). Catalysed by 3-hydroxyacyl-CoA dehydrogenase / enoyl-CoA hydratase / 3-hydroxybutyryl-CoA epimerase: fadJ; 3-hydroxyacyl-CoA dehydrogenase / enoyl-CoA hydratase / 3-hydroxybutyryl-CoA epimerase / enoyl-CoA isomerase: fadB.
(S)-3-Hydroxybutanoyl-CoA <=> (R)-3-Hydroxybutanoyl-CoA (R03276, EC 5.1.2.3). Catalysed by 3-hydroxyacyl-CoA dehydrogenase / enoyl-CoA hydratase / 3-hydroxybutyryl-CoA epimerase: fadJ; 3-hydroxyacyl-CoA dehydrogenase / enoyl-CoA hydratase / 3-hydroxybutyryl-CoA epimerase / enoyl-CoA isomerase: fadB.

Compounds on the reference map, across all species:
Pyruvate; Acetyl-CoA; L-Glutamate; 2-Oxoglutarate; Succinate; Succinyl-CoA; Fumarate; Methanol; Butanoyl-CoA; Acetoacetate; Acetone; Succinate semialdehyde; Butanoic acid; Acetoacetyl-CoA; 4-Aminobutanoate; (S)-3-Hydroxy-3-methylglutaryl-CoA; (R)-Malate; Diacetyl; (R)-Acetoin; Crotonoyl-CoA; 4-Hydroxybutanoic acid; (R)-3-Hydroxybutanoate; (S)-3-Hydroxybutanoyl-CoA; Maleic acid; Butanal; (S)-Acetoin; Propan-2-ol; Vinylacetyl-CoA; Glutaconyl-1-CoA; Butanoylphosphate; 2-Hydroxyglutarate; (R,R)-Butane-2,3-diol; (S,S)-Butane-2,3-diol; 2-Hydroxyglutaryl-CoA; (R)-3-Hydroxybutanoyl-CoA; (R)-3-((R)-3-Hydroxybutanoyloxy)butanoate; (S)-2-Acetolactate; 1-Butanol; Poly-beta-hydroxybutyrate; 3-Butynoate; 3-Butyn-1-al; 3-Butyn-1-ol; 4-Hydroxybutyryl-CoA; Methyl acetate; meso-2,3-Butanediol; Propane; Butane

Related pathways:
Glycolysis / Gluconeogenesis; Citrate cycle (TCA cycle); Alanine, aspartate and glutamate metabolism; Arginine and proline metabolism; Pyruvate metabolism; Vitamin B6 metabolism
